One subsystem of Halo_GEM_v1.1 (Halo-GEM), a genome-scale metabolic model of an organism that the file does not name: 34 reactions and 29 genes.

1. UDP-N-acetylglucosamine acyltransferase, EC 2.3.1.129
   (R)-3-Hydroxytetradecanoyl-[acyl-carrier protein] + UDP-N-acetyl-D-glucosamine ⇌ Acyl carrier protein + UDP-3-O-(3-hydroxytetradecanoyl)-N-acetylglucosamine  (cytosol)
   Genes: TD01GL000535 and TD01GL002266

2. UDP-3-O-acetylglucosamine deacetylase, EC 3.5.1.108
   H2O + UDP-3-O-(3-hydroxytetradecanoyl)-N-acetylglucosamine → Acetate + UDP-3-O-(3-hydroxytetradecanoyl)-D-glucosamine  (cytosol)
   Genes: TD01GL002295

3. UDP-3-O-(3-hydroxymyristoyl)glucosamine acyltransferase, EC 2.3.1.191
   (R)-3-Hydroxytetradecanoyl-[acyl-carrier protein] + UDP-3-O-(3-hydroxytetradecanoyl)-D-glucosamine → Acyl carrier protein + UDP-2,3-bis(3-hydroxytetradecanoyl)glucosamine + H+  (cytosol)
   Genes: TD01GL000533

4. UDP-sugar hydrolase, EC 3.6.1.54
   H2O + UDP-2,3-bis(3-hydroxytetradecanoyl)glucosamine → 2,3-Bis(3-hydroxytetradecanoyl)-beta-D-glucosaminyl 1-phosphate + 2 H+ + UMP  (cytosol)
   Genes: TD01GL001742

5. Lipid A disaccaride synthase, EC 2.4.1.182
   2,3-Bis(3-hydroxytetradecanoyl)-beta-D-glucosaminyl 1-phosphate + UDP-2,3-bis(3-hydroxytetradecanoyl)glucosamine → Lipid A Disaccharide + H+ + UDP  (cytosol)
   Genes: TD01GL000536

6. Tetraacyldisaccharide 4'kinase, EC 2.7.1.130
   ATP + Lipid A Disaccharide → ADP + 2,3,2'3'-Tetrakis(beta-hydroxymyristoyl)-D-glucosaminyl-1,6-beta-D-glucosamine 1,4'-bisphosphate + H+  (cytosol)
   Genes: TD01GL002282

7. 3-deoxy-D-manno-octulosonic acid transferase, EC 2.4.99.12
   CMP-3-deoxy-D-manno-octulosonate + 2,3,2'3'-Tetrakis(beta-hydroxymyristoyl)-D-glucosaminyl-1,6-beta-D-glucosamine 1,4'-bisphosphate → CMP + KDO-lipid IV(A) + H+  (cytosol)
   Genes: TD01GL000019

8. 3-deoxy-D-manno-octulosonic acid transferase, EC 2.4.99.13
   CMP-3-deoxy-D-manno-octulosonate + KDO-lipid IV(A) → CMP + KDO(2)-lipid IV(A) + H+  (cytosol)
   Genes: TD01GL000019

9. Endotoxin Synthesis (palmitoleoyl ACP)
   KDO(2)-lipid IV(A) + Cis-hexadec-9-enoyl-[acyl-carrier protein] (n-C16:1) → Acyl carrier protein + KDO(2)-lipid IV(A) with palmitoleoyl  (cytosol)
   Genes: TD01GL002921

10. Sedoheptulose 7-phosphate isomerase, EC 5.3.1.28
   Sedoheptulose 7-phosphate → D-Glycero-D-manno-heptose 7-phosphate  (cytosol)
   Genes: TD01GL002314

11. D-glycero-D-manno-heptose 7-phosphate kinase
   ATP + D-Glycero-D-manno-heptose 7-phosphate → ADP + H+ + D-Glycero-D-manno-heptose 1,7-bisphosphate  (cytosol)
   Genes: TD01GL000018

12. D-glycero-D-manno-heptose 1,7-bisphosphate phosphatase
   H2O + D-Glycero-D-manno-heptose 1,7-bisphosphate → Phosphate + D-Glycero-D-manno-heptose 1-phosphate  (cytosol)
   Genes: TD01GL000005

13. D-glycero-D-manno-hepose 1-phosphate adenyltransferase, EC 2.7.7.70
   ATP + D-Glycero-D-manno-heptose 1-phosphate + H+ → ADP-D-glycero-D-manno-heptose + Diphosphate  (cytosol)
   Genes: TD01GL000018

14. ADP-D-glycero-D-manno-heptose epimerase, EC 5.1.3.20
   ADP-D-glycero-D-manno-heptose → ADP-L-glycero-D-manno-heptose  (cytosol)
   Genes: TD01GL000009

15. Heptosyltransferase II (LPS core synthesis)
   ADP-L-glycero-D-manno-heptose + Heptosyl-kdo2-lipidA → ADP + Heptosyl-heptosyl-kdo2-lipidA + H+  (cytosol)
   Genes: TD01GL000010

16. Heptosyltransferase III (LPS core synthesis)
   ADP-L-glycero-D-manno-heptose + Phospho-heptosyl-heptosyl-kdo2-lipidA → ADP + Heptosyl-phospho-heptosyl-heptosyl-kdo2-lipidA + H+  (cytosol)
   Genes: TD01GL000017

17. 3-deoxy -D-manno-octulosonic -acid 8-phosphate synthase, EC 2.5.1.55
   D-Arabinose 5-phosphate + H2O + Phosphoenolpyruvate → 3-Deoxy-D-manno-octulosonate 8-phosphate + Phosphate  (cytosol)
   Genes: TD01GL000732

18. 3-deoxy-manno-octulosonate-8-phosphatase, EC 3.1.3.45
   3-Deoxy-D-manno-octulosonate 8-phosphate + H2O → Phosphate + 3-Deoxy-D-manno-2-octulosonate  (cytosol)
   Genes: TD01GL002338

19. 3-deoxy-manno-octulosonate cytidylyltransferase, EC 2.7.7.38
   CTP + 3-Deoxy-D-manno-2-octulosonate → CMP-3-deoxy-D-manno-octulosonate + Diphosphate  (cytosol)
   Genes: TD01GL002280

20. Glucosyltransferase I (LPS core synthesis)
   UDPglucose + Inner core oligosaccharide lipid A (E coli) → Glucosyl-inner core oligosaccharide lipid A + H+ + UDP  (cytosol)
   Genes: TD01GL000013

21. Lipid A transport via ABC system (periplasm)
   ATP [cytosol] + KDO(2)-lipid (A) [cytosol] + H2O [cytosol] → ADP [cytosol] + KDO(2)-lipid (A) [periplasm] + Phosphate [cytosol] + H+ [cytosol]
   Genes: TD01GL002283

22. Lipid A transport via ABC system (periplasm to extracellular)
   ATP [cytosol] + KDO(2)-lipid (A) [periplasm] + H2O [cytosol] → ADP [cytosol] + KDO(2)-lipid (A) [extracellular space] + Phosphate [cytosol] + H+ [cytosol]
   Genes: TD01GL000592 and TD01GL000593 and TD01GL002340 and TD01GL002341 and TD01GL002916 and b0641_missing and b3199_missing

23. Core oligosaccharide lipid A transport via ABC system (periplasm)
   ATP [cytosol] + H2O [cytosol] + Core oligosaccharide lipid A [cytosol] → ADP [cytosol] + Phosphate [cytosol] + Core oligosaccharide lipid A [periplasm] + H+ [cytosol]
   Genes: TD01GL002283

24. Core oligosaccharide lipid A transport via ABC system (periplasm to extracellular)
   ATP [cytosol] + H2O [cytosol] + Core oligosaccharide lipid A [periplasm] → ADP [cytosol] + Phosphate [cytosol] + Core oligosaccharide lipid A [extracellular space] + H+ [cytosol]
   Genes: TD01GL000592 and TD01GL000593 and TD01GL002340 and TD01GL002341 and TD01GL002916 and b0641_missing and b3199_missing

25. Lipid (cold) A transport via ABC system (periplasm)
   ATP [cytosol] + H2O [cytosol] + Cold adapted KDO(2)-lipid (A) [cytosol] → ADP [cytosol] + Phosphate [cytosol] + Cold adapted KDO(2)-lipid (A) [periplasm] + H+ [cytosol]
   Genes: TD01GL002283

26. Cold lipid A transport via ABC system (periplasm to extracellular)
   ATP [cytosol] + H2O [cytosol] + Cold adapted KDO(2)-lipid (A) [periplasm] → ADP [cytosol] + Phosphate [cytosol] + Cold adapted KDO(2)-lipid (A) [extracellular space] + H+ [cytosol]
   Genes: TD01GL000592 and TD01GL000593 and TD01GL002340 and TD01GL002341 and TD01GL002916 and b0641_missing and b3199_missing

27. Rhamanosyl-N-acetylglucosamyl-undecaprenyl diphosphate O-acetyltransferase (LPS O16 antigen biosynthesis)
   Acetyl-CoA + Rhamanosyl-N-acetylglucosamyl-undecaprenyl diphosphate → Coenzyme A + O-acetyl-rhamanosyl-N-acetylglucosamyl-undecaprenyl diphosphate  (cytosol)
   Genes: TD01GL002511

28. UDP-4''-ketopentose:UDP-4-amino-4-deoxy-L-arabinose aminotransferase, EC 2.6.1.87
   UDP-4-keto-pyranose + L-Glutamate ⇌ 2-Oxoglutarate + Uridine 5''-diphospho-{beta}-4-deoxy-4-amino-L-arabinose  (cytosol)
   Genes: TD01GL003259

29. Enterobacterial common antigen (x4) core oligosaccharide lipid A transport via ABC system (periplasm to extracellular)
   ATP [cytosol] + H2O [cytosol] + (enterobacterial common antigen)x4 core oligosaccharide lipid A [periplasm] → ADP [cytosol] + Phosphate [cytosol] + H+ [cytosol] + (enterobacterial common antigen)x4 core oligosaccharide lipid A [extracellular space]
   Genes: TD01GL000592 and TD01GL000593 and TD01GL002340 and TD01GL002341 and TD01GL002916 and b0641_missing and b3199_missing

30. Phosphoethanolamine lipid A transport via ABC system (periplasm to extracellular)
   ATP [cytosol] + Phosphoethanolamine KDO(2)-lipid (A) [periplasm] + H2O [cytosol] → ADP [cytosol] + Phosphoethanolamine KDO(2)-lipid (A) [extracellular space] + Phosphate [cytosol] + H+ [cytosol]
   Genes: TD01GL000592 and TD01GL000593 and TD01GL002340 and TD01GL002341 and TD01GL002916 and b0641_missing and b3199_missing

31. KDO(2)-lipid IV A transport via ABC system (periplasm to extracellular)
   ATP [cytosol] + H2O [cytosol] + KDO(2)-lipid IV(A) [periplasm] → ADP [cytosol] + Phosphate [cytosol] + KDO(2)-lipid IV(A) [extracellular space] + H+ [cytosol]
   Genes: TD01GL000592 and TD01GL000593 and TD01GL002340 and TD01GL002341 and TD01GL002916 and b0641_missing and b3199_missing

32. Core oligosaccharide lipid A diphosphate transport via ABC system (periplasm to extracellular)
   ATP [cytosol] + H2O [cytosol] + Core oligosaccharide lipid A diphosphate [periplasm] → ADP [cytosol] + Phosphate [cytosol] + H+ [cytosol] + Core oligosaccharide lipid A diphosphate [extracellular space]
   Genes: TD01GL000592 and TD01GL000593 and TD01GL002340 and TD01GL002341 and TD01GL002916 and b0641_missing and b3199_missing

33. Arabinose modified core oligosaccharide lipid A transport via ABC system (periplasm to extracellular)
   ATP [cytosol] + H2O [cytosol] + 4-Amino-4-deoxy-L-arabinose modified core oligosaccharide lipid A [periplasm] → ADP [cytosol] + Phosphate [cytosol] + 4-Amino-4-deoxy-L-arabinose modified core oligosaccharide lipid A [extracellular space] + H+ [cytosol]
   Genes: TD01GL000592 and TD01GL000593 and TD01GL002340 and TD01GL002341 and TD01GL002916 and b0641_missing and b3199_missing

34. O16 antigen (x4) core oligosaccharide lipid A transport via ABC system (periplasm to extracellular)
   ATP [cytosol] + H2O [cytosol] + (O16 antigen)x4 core oligosaccharide lipid A [periplasm] → ADP [cytosol] + Phosphate [cytosol] + H+ [cytosol] + (O16 antigen)x4 core oligosaccharide lipid A [extracellular space]
   Genes: TD01GL000592 and TD01GL000593 and TD01GL002340 and TD01GL002341 and TD01GL002916 and b0641_missing and b3199_missing

Subsystem: Lipopolysaccharide Biosynthesis / Recycling